One subsystem of AGORA2 Escherichia coli KTE67, a genome-scale metabolic model of Escherichia coli KTE67, version 2.01: 3 reactions and 2 genes.

1. 3-Hydroxy-OPC4-CoA :NAD+ Oxidoreductase
   3-Hydroxy-OPC4-CoA + Nicotinamide adenine dinucleotide <-> 3-Oxo-OPC4-CoA + proton + Nicotinamide adenine dinucleotide - reduced  (cytosol)
   Genes: A1U7_RS21305 or A1U7_RS06825

2. 3-Hydroxy-OPC6-CoA:NAD+ Oxidoreductase
   3-Hydroxy-OPC6-CoA + Nicotinamide adenine dinucleotide <-> 3-Oxo-OPC6-CoA + proton + Nicotinamide adenine dinucleotide - reduced  (cytosol)
   Genes: A1U7_RS21305 or A1U7_RS06825

3. 3-Hydroxy-OPC8-CoA:NAD+ Oxidoreductase
   3-Hydroxy-OPC8-CoA + Nicotinamide adenine dinucleotide <-> 3-Oxo-OPC8-CoA + proton + Nicotinamide adenine dinucleotide - reduced  (cytosol)
   Genes: A1U7_RS21305 or A1U7_RS06825

Subsystem: Fatty acid biosynthesis